Cardiolipin Biosynthesis CL(12:0/14:0/i-15:0/23:0) (SMP0190186, PW191878)

Organism: Homo sapiens
Category: Metabolite Pathway / Metabolic

Summary:
Cardiolipin (CL) is an important component of the inner mitochondrial membrane where it constitutes about 20% of the total lipid composition. It is essential for the optimal function of numerous enzymes that are involved in mitochondrial energy metabolism (Wikipedia). Cardiolipin biosynthesis occurs mainly in the mitochondria, but there also exists an alternative synthesis route for CDP-diacylglycerol that takes place in the endoplasmic reticulum. This second route may supplement this pathway. All membrane-localized enzymes are coloured dark green in the image. First, dihydroxyacetone phosphate (or glycerone phosphate) from glycolysis is used by the cytosolic enzyme glycerol-3-phosphate dehydrogenase [NAD(+)] to synthesize sn-glycerol 3-phosphate. Second, the mitochondrial outer membrane enzyme glycerol-3-phosphate acyltransferase esterifies an acyl-group to the sn-1 position of sn-glycerol 3-phosphate to form 1-acyl-sn-glycerol 3-phosphate (lysophosphatidic acid or LPA). Third, the enzyme 1-acyl-sn-glycerol-3-phosphate acyltransferase converts LPA into phosphatidic acid (PA or 1,2-diacyl-sn-glycerol 3-phosphate) by esterifying an acyl-group to the sn-2 position of the glycerol backbone. PA is then transferred to the inner mitochondrial membrane to continue cardiolipin synthesis. Fourth, magnesium-dependent phosphatidate cytidylyltransferase catalyzes the conversion of PA into CDP-diacylglycerol. Fifth, CDP-diacylglycerol--glycerol-3-phosphate 3-phosphatidyltransferase synthesizes phosphatidylglycerophosphate (PGP). Sixth, phosphatidylglycerophosphatase and protein-tyrosine phosphatase dephosphorylates PGP to form phosphatidylglycerol (PG). Last, cardiolipin synthase catalyzes the synthesis of cardiolipin by transferring a phosphatidyl group from a second CDP-diacylglycerol to PG. It requires a divalent metal cation cofactor.

Reactions among these elements:
1. Dihydroxyacetone phosphate + NADH => Glycerol 3-phosphate + NAD; catalysed by Glycerol-3-phosphate dehydrogenase [NAD(+)], cytoplasmic (GPD1)
2. Lauroyl-CoA + Glycerol 3-phosphate => Coenzyme A + LysoPA(12:0/0:0); catalysed by Glycerol-3-phosphate acyltransferase (GPAM), glycerol-3-phosphate acyltransferase

Proteins:
Glycerol-3-phosphate dehydrogenase [NAD(+)], cytoplasmic (GPD1, P21695); 1-Acyl-sn-glycerol-3-phosphate acyltransferase epsilon (AGPAT5, Q9NUQ2); Phosphatidate cytidylyltransferase 2 (CDS2, O95674); CDP-diacylglycerol--glycerol-3-phosphate 3-phosphatidyltransferase, mitochondrial (PGS1, Q32NB8); Phosphatidylglycerophosphatase and protein-tyrosine phosphatase 1 (PTPMT1, Q8WUK0); Cardiolipin synthase (CRLS1, Q9UJA2); Glycerol-3-phosphate acyltransferase

Genes in the diagram:
GPAM

Metabolites:
CDP-DG(12:0/14:0); Coenzyme A; Cytidine monophosphate; Cytidine triphosphate; Dihydroxyacetone phosphate; Glycerol 3-phosphate; Hydrogen Ion; Lauroyl-CoA; LysoPA(12:0/0:0); NAD; NADH; PA(12:0/14:0); PG(16:0/16:0); PGP(12:0/14:0); Phosphate; Pyrophosphate; Tetradecanoyl-CoA ; Water

References:
PMID 16678169, PMID 21173190, PMID 22409430, PMID 18238778, PMID 16460752, PMID 24549054, PMID 7772607, PMID 14702039, PMID 17974005